Pflur (auz107/DS_Lab): Lysine Biosynthesis
Organism: an organism or community that the file does not name
13 reactions and 20 genes.

- 5-oxopentanoate + NADP+ <-> glutarate + NADPH in the cytoplasm. glutarate-semialdehyde:NAD+ oxidoreductase (EC 1.2.1.20), encoded by 1_PFLU0180.
- alpha-ketoglutarate + N-succinyl-L,L-2,6-diaminopimelate <-> L-glutamate + N-succinyl-2-amino-6-ketopimelate in the cytoplasm. N-succinyldiaminopimelate-aminotransferase N-succinyldiaminopimelate-aminotransferase (EC 2.6.1.17), encoded by (1_PFLU4758) or (1_PFLU1624).
- homoserine + NADP+ <-> L-aspartate-semialdehyde + NADPH in the cytoplasm. putative homoserine dehydrogenase__homoserine dehydrogenase (EC 1.1.1.3), encoded by (1_PFLU2011) or (1_PFLU5006).
- L-aspartate-semialdehyde + NADP+ + phosphate <-> L-aspartyl-4-phosphate + NADPH in the cytoplasm. putative aspartate-semialdehyde dehydrogenase__aspartate-semialdehyde dehydrogenase (EC 1.2.1.11), encoded by (1_PFLU4191) or (1_PFLU4192).
- ATP + L-aspartate <-> ADP + L-aspartyl-4-phosphate in the cytoplasm. aspartokinase (EC 2.7.2.4), encoded by 1_PFLU4747.
- L-aspartate-semialdehyde + pyruvate -> L-2,3-dihydrodipicolinate in the cytoplasm. putative dihydrodipicolinate synthase__putative dihydrodipicolinate synthase__putative dihydrodipicolinate synthase__dihydrodipicolinate synthase (EC 4.2.1.52), encoded by (1_PFLU1408) or (1_PFLU1939) or (1_PFLU3405) or (1_PFLU1477).
- L-2,3-dihydrodipicolinate + NADPH -> NADP+ + tetrahydrodipicolinate in the cytoplasm. dihydrodipicolinate reductase (EC 1.3.1.26), encoded by 1_PFLU5267.
- succinyl-CoA + tetrahydrodipicolinate -> CoA + N-succinyl-2-amino-6-ketopimelate in the cytoplasm. DapD; tetrahydrodipicolinate succinylase (EC 2.3.1.117), encoded by 1_PFLU1264.
- N-succinyl-L,L-2,6-diaminopimelate -> L,L-diaminopimelate + succinate in the cytoplasm. succinyl-diaminopimelate desuccinylase (EC 3.5.1.18), encoded by 1_PFLU1259.
- L,L-diaminopimelate <-> meso-diaminopimelate in the cytoplasm. putative diaminopimelate epimerase__diaminopimelate epimerase (EC 5.1.1.7), encoded by (1_PFLU3556) or (1_PFLU5946).
- meso-diaminopimelate -> CO2 + L-lysine in the cytoplasm. diaminopimelate decarboxylase (EC 4.1.1.20), encoded by 1_PFLU5945.
- L-lysine + O2 -> 5-aminopentanamide + CO2 in the cytoplasm. lysine oxygenase (EC 1.13.12.2), encoded by 1_PFLU5595.
- ATP + L-lysine + tRNAlys -> AMP + diphosphate + L-lysyl-tRNAlys in the cytoplasm. lysyl-tRNA synthetase (EC 6.1.1.6), encoded by 1_PFLU1228.